Glyoxylate and dicarboxylate metabolism in an organism or community that the file does not name
Subsystem of allWorkspace (diCenzo-GC/Tn-Core), a genome-scale metabolic model of an organism or community that the file does not name. It holds 20 reactions and 42 genes.
The model file names no subsystems; reactions are grouped by the subsystem or pathway that their identifiers have in BiGG, VMH, KEGG or MetaCyc, so a group may be only a fragment of its pathway.

reaction | equation | compartment | EC | gene rule | PMID
3 Hydroxybutanoyl CoA NADP oxidoreductase | NADP + (R)-3-Hydroxybutanoyl-CoA ⇌ H+ + NADPH + Acetoacetyl-CoA | cytosol | 1.1.1.36 | smc03878 | -
Glycerate NAD oxidoreductase | NAD + Glycerate ⇌ H+ + NADH + Tartronate semialdehyde | cytosol | 1.1.1.60 | smc00133 or smc00274 or smb20668 or smb20679 | -
Glycerate NADP oxidoreductase | NADP + Glycerate ⇌ H+ + NADPH + Tartronate semialdehyde | cytosol | 1.1.1.60 | smc00133 or smc00274 or smb20668 or smb20679 | -
Hydroxypyruvate ketol-isomerase | Hydroxypyruvate ⇌ Tartronate semialdehyde | cytosol | 5.3.1.22 | smb20669 or smb20680 | -
4-Hydroxy-2-oxoglutarate glyoxylate-lyase | 4-Hydroxy-2-oxoglutarate ⇌ Glyoxalate + Pyruvate | cytosol | 4.1.3.16, 4.1.3.42 | smc02043 or smc03153 | -
Glycolate:NAD+ oxidoreductase | NAD + Glycolate ⇌ H+ + NADH + Glyoxalate | cytosol | 1.1.1.26, 1.1.1.29, 1.1.99.14 | smc02849 and (smc00340 or sma2137 or smc02849 or smc01943 or smb20535) | -
Glycolate:NADP+ oxidoreductase | NADP + Glycolate ⇌ H+ + NADPH + Glyoxalate | cytosol | 1.1.1.26, 1.1.1.79 | smc02849 and (smc00340 or sma2137 or smc02849 or smc01943 or smb20535) | -
Glyoxylate carboxy-lyase (dimerizing) | H+ + 2 Glyoxalate → CO2 + Tartronate semialdehyde | cytosol | 4.1.1.47 | smb20681 | -
Isocitrate glyoxylate-lyase | Isocitrate ⇌ Succinate + Glyoxalate | cytosol | 4.1.3.1 | smc00768 | -
hydrogen-peroxide:hydrogen-peroxide oxidoreductase | 2 H2O2 → 2 H2O + O2 | cytosol | 1.11.1.21, 1.11.1.6 | smb20007 or sma2379 or smc00819 | -
tartrate dehydrogenase | NAD + Tartrate ⇌ H+ + NADH + Oxaloglycolate | cytosol | 1.1.1.93 | sma1846 and sma1846 | -
meso-Tartaric acid:NAD+ oxidoreductase | NAD + meso-Tartrate ⇌ H+ + NADH + Oxaloglycolate | cytosol | 1.1.1.93 | sma1846 and sma1846 | -
2-Phosphoglycolate phosphohydrolase | H2O + 2-Phosphoglycolate → H+ + Phosphate + Glycolate | cytosol | 3.1.3.18 | smc00079 or smc00151 | -
(S)-2-Hydroxy-acid:oxygen 2-oxidoreductase | O2 + Glycolate → H2O2 + Glyoxalate | cytosol | 1.1.3.15 | smc00832 and smc00833 and smc00926 | -
(3R)-3-Hydroxybutanoyl-CoA hydro-lyase | (R)-3-Hydroxybutanoyl-CoA ⇌ H2O + Crotonyl-CoA | cytosol | 4.2.1.55 | sma1408 or smc04398 | -
10-Formyltetrahydrofolate amidohydrolase | H2O + 10-Formyltetrahydrofolate → H+ + Formate + Tetrahydrofolate | cytosol | 3.5.1.10 | sma2141 or smc03205 or smc04154 | -
Formate:NAD+ oxidoreductase | NAD + Formate → CO2 + NADH | cytosol | 1.17.1.9, 1.2.1.2 | smc00609 or sma0007 or sma0478 or smc03085 | -
Formate:NAD+ oxidoreductase | NAD + Formate → CO2 + NADH | cytosol | 1.17.1.9, 1.2.1.2 | (smc02524 and smc02525 and smc04444 and smc03085 and smc03086) or (sma0002 and sma0005 and sma0007 and sma0009) | -
glycine synthase | Glycine + NAD + Tetrahydrofolate ⇌ CO2 + NADH + NH3 + 5-10-Methylenetetrahydrofolate | cytosol | 1.4.4.2, 1.8.1.4, 2.1.2.10 | sma2145 | -
glycolaldehyde:NAD+ oxidoreductase | H2O + NAD + Glycolaldehyde → 2 H+ + NADH + Glycolate | cytosol | 1.2.1.21 | unknown gene | -